el1_transposed_filled_constrained (YahyaFarooqi/AntiGEM): Arginine and proline metabolism
Organism: Bacillus subtilis subsp. subtilis str. 168
10 reactions and 15 genes.
The model file names no subsystems; reactions are grouped by the subsystem or pathway that their identifiers have in BiGG, VMH, KEGG or MetaCyc, so a group may be only a fragment of its pathway.

1. Acetylglutamate kinase (ACGK), EC 2.7.2.8
   N-Acetyl-L-glutamate + ATP => N-Acetyl-L-glutamyl 5-phosphate + ADP  (cytosol)
   Genes: argB [BSU11210]
   Rhea 14632, 14631; KEGG R02649; MetaNetX MNXR95256

2. N-acetyl-g-glutamyl-phosphate reductase (AGPR), EC 1.2.1.38
   N-Acetyl-L-glutamate 5-semialdehyde + NADP+ + Phosphate <=> N-Acetyl-L-glutamyl 5-phosphate + H+ + NADPH  (cytosol)
   Genes: argC [BSU11190]
   Rhea 21590, 21591; KEGG R03443; MetaNetX MNXR95530

3. Acetylornithine transaminase (ACOTA), EC 2.6.1.11
   N2-Acetyl-L-ornithine + 2-Oxoglutarate <=> N-Acetyl-L-glutamate 5-semialdehyde + L-Glutamate  (cytosol)
   Genes: argD [BSU11220]
   Rhea 18051, 18050; KEGG R02283; MetaNetX MNXR95388

4. Glutamate 5-kinase (GLU5K), EC 2.7.2.11
   ATP + L-Glutamate => ADP + L-Glutamate 5-phosphate  (cytosol)
   Genes: proB [BSU13120] or proJ [BSU18470]
   Rhea 14878, 14880; KEGG R00239; MetaNetX MNXR100277

5. Glutamate-5-semialdehyde dehydrogenase (G5SD), EC 1.2.1.41
   L-Glutamate 5-phosphate + H+ + NADPH => L-Glutamate 5-semialdehyde + NADP+ + Phosphate  (cytosol)
   Genes: proA [BSU13130]
   Rhea 19541, 19543; KEGG R03313; MetaNetX MNXR99896

6. L-glutamate 5-semialdehyde dehydratase (spontaneous) (G5SADs)
   L-Glutamate 5-semialdehyde <=> 1-Pyrroline-5-carboxylate + H2O + H+  (cytosol)
   Rhea 28237, 28234; KEGG R03314; MetaNetX MNXR99897

7. Pyrroline-5-carboxylate reductase (P5CR), EC 1.5.1.2
   1-Pyrroline-5-carboxylate + 2 H+ + NADPH => NADP+ + L-Proline  (cytosol)
   Genes: proCC [BSU12910] or proH [BSU18480] or proI [BSU23800]
   Rhea 14111, 14112; KEGG R01251; MetaNetX MNXR102302

8. Argininosuccinate synthase (ARGSS), EC 6.3.4.5
   L-Aspartate + ATP + L-Citrulline <=> AMP + N(omega)-(L-Arginino)succinate + H+ + Diphosphate  (cytosol)
   Genes: argG [BSU29450]
   Rhea 10933, 10935; KEGG R01954; MetaNetX MNXR138060

9. Argininosuccinate lyase (ARGSL), EC 4.3.2.1
   N(omega)-(L-Arginino)succinate <=> L-Arginine + Fumarate  (cytosol)
   Genes: argH [BSU29440]
   Rhea 24021, 24020; KEGG R01086; MetaNetX MNXR138059

10. Carbamoyl-phosphate synthase (glutamine-hydrolysing) (CBPS), EC 6.3.5.5
   2 ATP + L-Glutamine + H2O + Bicarbonate => 2 ADP + Carbamoyl phosphate + L-Glutamate + 2 H+ + Phosphate  (cytosol)
   Genes: (carA [BSU11230] and carB [BSU11240]) or (pyrAA [BSU15510] and pyrAB [BSU15520])
   Rhea 18635, 18633; KEGG R00575; MetaNetX MNXR96485

Genes: argB, argD, argH, argG, argC, carA, carB, pyrAA, pyrAB, proA, proB, proJ, proCC, proH, proI